A KEGG organism pathway
Organism: Xanthomonas citri pv. citri MN10 (Prokaryotes > Bacteria > other Gammaproteobacteria > Xanthomonas)
Genes are placed on KEGG's reference pathway by orthology. The organism may not use every step.

## Genes
- J162_02102: flagellar hook-basal body complex protein FliE [K02408]
- J162_02101: flagellar basal-body M-ring protein/flagellar hook-basal body protein (fliF) [K02409]
- J162_02100: flagellar motor switch protein FliG [K02410]
- J162_02099: Flagellar biosynthesis/type III secretory pathway protein [K02411]
- J162_02098: ATPase FliI/YscN family [K02412; EC 7.4.2.8]
- J162_02097: flagellar export protein FliJ [K02413]
- J162_02096: Flagellar hook-length control protein [K02414]
- J162_02095: Flagellar basal body-associated protein [K02415]
- J162_02094: flagellar motor switch protein FliM [K02416]
- J162_02093: flagellar motor switch protein FliN [K02417]
- J162_02092: flagellar biosynthetic protein FliO [K02418]
- J162_02091: flagellar biosynthetic protein FliP [K02419]
- J162_02089: Flagellar biosynthesis pathway, component FliQ [K02420]
- J162_02088: flagellar biosynthetic protein FliR [K02421]
- J162_02083: flagellar biosynthesis protein FlhA [K02400]
- J162_02084: flagellar biosynthetic protein FlhB [K02401]
- J162_02135: flagella basal body P-ring formation protein FlgA [K02386]
- J162_02133: flagellar basal-body rod protein FlgB [K02387]
- J162_02132: flagellar basal-body rod protein FlgC [K02388]
- J162_02131: Flagellar hook capping protein [K02389]
- J162_02130: flagellar hook-basal body protein [K02390]
- J162_02129: flagellar basal-body rod protein FlgF [K02391]
- J162_02128: flagellar basal-body rod protein FlgG, Gram-negative bacteria [K02392]
- J162_02127: Flagellar basal body L-ring protein [K02393]
- J162_02126: Flagellar basal-body P-ring protein [K02394]
- J162_02125: flagellar rod assembly protein/muramidase FlgJ [K02395]
- J162_02124: flagellar hook-associated protein FlgK [K02396]
- J162_02123: flagellar hook-associated protein 3 [K02397]
- J162_02122: Flagellin [K02406]
- J162_02121: Flagellar capping protein [K02407]
- J162_02120: flagellar biosynthetic protein FliS [K02422]
- J162_02055: Flagellar motor component [K02556]
- J162_03855: flagellar motor stator protein MotA [K02556]
- J162_02054: Flagellar motor protein [K02557]
- J162_03856: Flagellar motor protein [K02557]
- J162_02136: anti-sigma-28 factor, FlgM family [K02398]
- J162_03943: RNA polymerase, sigma 70 subunit, RpoD [K03086]
- J162_02114: transcriptional regulator [K10941]
- J162_02116: RNA polymerase, sigma 54 subunit, RpoN/SigL [K03092]
- J162_03136: RNA polymerase, sigma 54 subunit, RpoN/SigL [K03092]
- J162_02080: RNA polymerase, sigma 28 subunit, SigD/FliA/WhiG [K02405]

Name of this pathway: Flagellar assembly - Xanthomonas citri pv. citri MN10
KEGG pathway xcw02040
Class: Cellular Processes > Cell motility
